Pathway: Quorum sensing - Listeria monocytogenes Finland 1998
KEGG pathway lms02024
Organism: Listeria monocytogenes Finland 1998 (Prokaryotes > Bacteria > Bacilli > Listeria)
Projected from a reference pathway through KEGG orthologs, so not all of it need apply to this organism.
Class: Cellular Processes > Cellular community - prokaryotes

Quorum sensing (QS) is a regulatory system that allows bacteria to share information about cell density and adjust gene expression accordingly. All QS bacteria produce and release chemical signal molecules called autoinducers (AIs) that increase in concentration as a function of cell density. The most commonly studied AIs belong to one of the following three categories: acylated homoserine lactones, also referred to as AI-1, used by Gram-negative bacteria; peptide signals, used by Gram-positive bacteria; and AI-2, used by both Gram-negative and Gram-positive bacteria. QS can be divided into at least 4 steps: production of AIs by the bacterial cell; release of AIs, either actively or passively, into the surrounding environment; recognition of AIs by specific receptors; and leading to changes in gene regulation once they exceed a threshold concentration. The processes controlled by QS include virulence, competence, conjugation, antibiotic production, motility, sporulation, and biofilm formation.

## Interactions and regulation (reference wiring, genes placed by orthology)
* LMLG_0117 [agrC] activates LMLG_0116 [agrA] by phosphorylation.
* LMLG_0116 [agrA] induces expression of LMLG_0116 [agrA], LMLG_0117 [agrC] and LMLG_0119 [agrB].
* LMLG_2885 [luxS] is linked to R-THMF (relation type not given).
* LMLG_0119 [agrB] is linked to LMLG_0117 [agrC] via GBAP.

## Genes
* LMLG_2885: S-ribosylhomocysteinase LuxS [K07173; EC 4.4.1.21]
* LMLG_2671: RNA-binding protein Hfq [K03666]
* LMLG_1154: anthranilate synthase component I [K01657; EC 4.1.3.27]
* LMLG_1153: anthranilate synthase [K01658; EC 4.1.3.27]
* LMLG_1301: DNA-binding response regulator KdpE [K07667]
* LMLG_0963: glutamate decarboxylase [K01580; EC 4.1.1.15]
* LMLG_1978: glutamate decarboxylase [K01580; EC 4.1.1.15]
* LMLG_2138: glutamate decarboxylase [K01580; EC 4.1.1.15]
* LMLG_0130: amino acid permease [K20265]
* LMLG_0962: amino acid antiporter [K20265]
* LMLG_1977: amino acid antiporter [K20265]
* LMLG_1049: conserved hypothetical protein [K09936]
* LMLG_1050: conserved hypothetical protein [K09936]
* LMLG_0119: accessory gene regulator protein B [K07813]
* LMLG_0117: accessory gene regulator protein C [K07706; EC 2.7.13.3]
* LMLG_0116: accessory gene regulator protein A [K07707]
* LMLG_2383: listeriolysin O [K11031]
* LMLG_0851: peptide binding protein OppA [K15580]
* LMLG_0850: oligopeptide ABC transporter [K15581]
* LMLG_0849: oligopeptide ABC transporter [K15582]
* LMLG_0848: oligopeptide transport ATP-binding protein oppD [K15583]
* LMLG_0847: oligopeptide transport ATP-binding protein oppF [K10823]
* LMLG_0025: oligopeptide ABC transporter [K02035]
* LMLG_2522: bacterial extracellular solute-binding family 5 protein [K02035]
* LMLG_2930: conserved hypothetical protein [K02035]
* LMLG_0024: oligopeptide ABC transporter [K02033]
* LMLG_0023: oligopeptide ABC transporter [K02034]
* LMLG_0784: conserved hypothetical protein [K02034]
* LMLG_2786: tagatose 1,6-diphosphate aldolase [K01635; EC 4.1.2.40]
* LMLG_0177: OxaA-like protein [K03217]
* LMLG_1967: membrane protein oxaA 2 [K03217]
* LMLG_0932: competence transcription factor ComK [K02250]
* LMLG_1803: protein-export membrane protein SecDF [K12257]
* LMLG_0813: preprotein translocase, SecE subunit [K03073]
* LMLG_2119: preprotein translocase, SecG subunit [K03075]
* LMLG_1231: preprotein translocase, SecY subunit [K03076]
* LMLG_1801: preprotein translocase [K03210]
* LMLG_0547: protein translocase subunit secA 2 [K03070; EC 7.4.2.8]
* LMLG_1861: preprotein translocase, SecA subunit [K03070; EC 7.4.2.8]
* LMLG_2045: signal recognition particle-docking protein FtsY [K03110]
* LMLG_2043: signal recognition particle protein [K03106; EC 3.6.5.4]
* LMLG_1867: DNA-binding response regulator DegU [K07692]
* LMLG_2380: phospholipase C [K01114; EC 3.1.4.3]
